One subsystem of Campylobacter_jejuni_subsp._jejuni_CF93-6_SEED_model (yw595/SEED), a genome-scale metabolic model of Campylobacter jejuni subsp. jejuni: 11 reactions and 13 genes.

1. IMP 1,2-hydrolase (decyclizing), EC 2.1.2.3, 3.5.4.10
   H2O + IMP <=> FAICAR  (cytosol)
   Genes: peg.1756

2. 10-Formyltetrahydrofolate:5'-phosphoribosyl-5-amino-4-, EC 2.1.2.3
   10-Formyltetrahydrofolate + AICAR <=> Tetrahydrofolate + FAICAR  (cytosol)
   Genes: peg.1756

3. 10-Formyltetrahydrofolate:5'-phosphoribosylglycinamide, EC 2.1.2.2
   10-Formyltetrahydrofolate + GAR <=> H+ + Tetrahydrofolate + N-Formyl-GAR  (cytosol)
   Genes: peg.1323

4. 5'-Phosphoribosylformylglycinamide:L-glutamine amido-ligase, EC 6.3.5.3
   H2O + ATP + L-Glutamine + N-Formyl-GAR => ADP + Phosphate + L-Glutamate + H+ + 5'-Phosphoribosylformylglycinamidine  (cytosol)
   Genes: peg.1754 and peg.817 and peg.818

5. 2-(Formamido)-N1-(5-phosphoribosyl)acetamidine cyclo-ligase, EC 6.3.3.1
   ATP + 5'-Phosphoribosylformylglycinamidine <=> ADP + Phosphate + H+ + AIR  (cytosol)
   Genes: peg.1594

6. 1-(5-Phosphoribosyl)-5-amino-4-carboxyimidazole:L-aspartate ligase, EC 6.3.2.6
   ATP + L-Aspartate + 5'-Phosphoribosyl-4-carboxy-5-aminoimidazole => ADP + Phosphate + 2 H+ + SAICAR  (cytosol)
   Genes: peg.816

7. 1-(5'-Phosphoribosyl)-5-amino-4-(N-succinocarboxamide)-imidazole, EC 4.3.2.2
   SAICAR <=> Fumarate + AICAR  (cytosol)
   Genes: (peg.1017) or (peg.381)

8. ATP:D-ribose-5-phosphate pyrophosphotransferase, EC 2.7.6.1
   ATP + ribose-5-phosphate <=> AMP + PRPP  (cytosol)
   Genes: peg.1713

9. 5-Phosphoribosylamine:pyrophosphate phosphoribosyltransferase, EC 2.4.2.14
   H2O + L-Glutamine + PRPP => PPi + L-Glutamate + 5-Phosphoribosylamine  (cytosol)
   Genes: peg.1332

10. 5-Phospho-D-ribosylamine:glycine ligase (ADP-forming), EC 6.3.4.13
   ATP + Glycine + 5-Phosphoribosylamine => ADP + Phosphate + H+ + GAR  (cytosol)
   Genes: peg.1145

11. 1-(5-Phospho-D-ribosyl)-5-amino-4-imidazolecarboxylate carboxy-lyase, EC 4.1.1.21
   H+ + 5'-Phosphoribosyl-4-carboxy-5-aminoimidazole => CO2 + AIR  (cytosol)
   Genes: peg.176

Genes: peg.1754, peg.817, peg.818, peg.1323, peg.1594, peg.1756, peg.1145, peg.1332, peg.1017, peg.381, peg.816, peg.1713, peg.176

Subsystem: De Novo Purine Biosynthesis